BC04_62 (blhansen/GEM_method_review): Transport, extracellular
Organism: an organism or community that the file does not name
125 reactions and 65 genes.
The model file names no subsystems; reactions are grouped by the subsystem or pathway that their identifiers have in BiGG, VMH, KEGG or MetaCyc, so a group may be only a fragment of its pathway.

- gamma-aminobutyric acid [extracellular space] + H+ [extracellular space] ⇌ gamma-aminobutyric acid [cytoplasm] + H+ [cytoplasm]. 4-aminobutyrate reversible transport in via proton symport, encoded by HGNC:18761.
- acetaldehyde [extracellular space] ⇌ acetaldehyde [cytoplasm]. acetaldehyde reversible transport, no gene assigned.
- Acetone [extracellular space] + H+ [extracellular space] ⇌ Acetone [cytoplasm] + H+ [cytoplasm]. acetone transport via proton symport, encoded by HGNC:10922 or HGNC:10924 or HGNC:10928.
- biotinate [extracellular space] + H+ [extracellular space] ⇌ biotinate [cytoplasm] + H+ [cytoplasm]. Biotin reversible transport via proton symport, encoded by HGNC:10922.
- biotinate [extracellular space] + H+ [cytoplasm] → biotinate [cytoplasm] + H+ [extracellular space]. Biotin uptake (antiport), encoded by HGNC:16266.
- beta-carotene [extracellular space] ⇌ beta-carotene [cytoplasm]. beta-carotene transport via diffusion, no gene assigned.
- choline [extracellular space] ⇌ choline [cytoplasm]. Choline uniport, encoded by HGNC:10966 or HGNC:10969.
- choline [extracellular space] + sodium(1+) [extracellular space] ⇌ choline [cytoplasm] + sodium(1+) [cytoplasm]. choline, sodium cotransport, encoded by HGNC:14025.
- 2-oxoglutarate(2-) [extracellular space] + 3 sodium(1+) [extracellular space] ⇌ 2-oxoglutarate(2-) [cytoplasm] + 3 sodium(1+) [cytoplasm]. AKG transport via sodium symport, encoded by HGNC:14430.
- 2-oxoglutarate(2-) [cytoplasm] + folic acid [extracellular space] + sodium(1+) [extracellular space] ⇌ 2-oxoglutarate(2-) [extracellular space] + folic acid [cytoplasm] + sodium(1+) [cytoplasm]. folate transport by OAT1, encoded by HGNC:10970.
- 2-oxoglutarate(2-) [extracellular space] + sodium(1+) [extracellular space] → 2-oxoglutarate(2-) [cytoplasm] + sodium(1+) [cytoplasm]. TCDB:2.A.29.2.4 TCDB:2.A.29.16.1, encoded by HGNC:14409 or HGNC:14411.
- L-asparagine [extracellular space] + H+ [cytoplasm] + 2 sodium(1+) [extracellular space] ⇌ L-asparagine [cytoplasm] + H+ [extracellular space] + 2 sodium(1+) [cytoplasm]. Asparagine transport (Na, H coupled), encoded by HGNC:18044 or HGNC:18070.
- L-asparagine [extracellular space] ⇌ L-asparagine [cytoplasm]. Major Facilitator(MFS) TCDB:2.A.1.44.1, encoded by HGNC:9225.
- sodium(1+) [cytoplasm] + oleate [cytoplasm] ⇌ sodium(1+) [extracellular space] + oleate [extracellular space]. fatty acid electroneutral transport, encoded by HGNC:10995.
- D-galactose [extracellular space] + sodium(1+) [extracellular space] ⇌ D-galactose [cytoplasm] + sodium(1+) [cytoplasm]. galactose transport via sodium symport, encoded by HGNC:11037 or HGNC:22146 or HGNC:23155.
- L-glutamine [extracellular space] + H+ [cytoplasm] + 2 sodium(1+) [extracellular space] ⇌ L-glutamine [cytoplasm] + H+ [extracellular space] + 2 sodium(1+) [cytoplasm]. Glutamine transport (Na, H coupled), encoded by HGNC:18044 or HGNC:18070.
- D-mannose [extracellular space] + sodium(1+) [extracellular space] ⇌ D-mannose [cytoplasm] + sodium(1+) [cytoplasm]. D-mannose transport via sodium cotransport, encoded by HGNC:22146 or HGNC:23155.
- D-mannose [extracellular space] ⇌ D-mannose [cytoplasm]. mannose transport (uniport), encoded by HGNC:11005 or HGNC:11006 or HGNC:11007.
- sodium(1+) [cytoplasm] + ammonium [extracellular space] ⇌ sodium(1+) [extracellular space] + ammonium [cytoplasm]. sodium/ammonium proton antiporter, encoded by HGNC:11071 or HGNC:11072 or HGNC:11073.
- 2 chloride [extracellular space] + sodium(1+) [extracellular space] + ammonium [extracellular space] ⇌ 2 chloride [cytoplasm] + sodium(1+) [cytoplasm] + ammonium [cytoplasm]. Na+-K+-Cl- cotransport (NH4+), encoded by HGNC:10910 or HGNC:10911.
- chloride [cytoplasm] + hydrogencarbonate [extracellular space] ⇌ chloride [extracellular space] + hydrogencarbonate [cytoplasm]. bicarbonate transport (Cl-/HCO3- exchange), encoded by HGNC:11027 or HGNC:11028 or HGNC:11029 or HGNC:11035.
- chloride [extracellular space] + 2 formate [cytoplasm] → chloride [cytoplasm] + 2 formate [extracellular space]. chloride transport via formate countertransport, encoded by HGNC:8818.
- chloride [cytoplasm] + 2 sulfate [extracellular space] → chloride [extracellular space] + 2 sulfate [cytoplasm]. sulfate transport via chloride countertransport (2:1), encoded by HGNC:14472.
- 2 chloride [extracellular space] + H2O [cytoplasm] → 2 chloride [cytoplasm] + H2O [extracellular space]. chloride transport via hydroxide countertransport (2:1), encoded by HGNC:14472.
- chloride [extracellular space] + (R)-carnitine [extracellular space] + 2 sodium(1+) [extracellular space] → chloride [cytoplasm] + (R)-carnitine [cytoplasm] + 2 sodium(1+) [cytoplasm]. carnitine transport by ATB0, encoded by HGNC:11047.
- H+ [cytoplasm] + 2 sodium(1+) [extracellular space] + L-serine [extracellular space] ⇌ H+ [extracellular space] + 2 sodium(1+) [cytoplasm] + L-serine [cytoplasm]. Serine transport (Na, H coupled), encoded by HGNC:18070.
- 2 sodium(1+) [extracellular space] + sulfate [extracellular space] ⇌ 2 sodium(1+) [cytoplasm] + sulfate [cytoplasm]. sulfate transport via sodium symport, encoded by HGNC:15827.
- 2 sodium(1+) [extracellular space] + succinate(2-) [extracellular space] ⇌ 2 sodium(1+) [cytoplasm] + succinate(2-) [cytoplasm]. succinate transport via sodium symport, encoded by HGNC:10917.
- citrate(3-) [extracellular space] + 4 sodium(1+) [extracellular space] ⇌ citrate(3-) [cytoplasm] + 4 sodium(1+) [cytoplasm]. citrate transport via sodium symport, encoded by HGNC:23089.
- citrate(3-) [extracellular space] + H+ [extracellular space] ⇌ citrate(3-) [cytoplasm] + H+ [cytoplasm]. Active transport, no gene assigned.
- myo-inositol [extracellular space] + 2 sodium(1+) [extracellular space] ⇌ myo-inositol [cytoplasm] + 2 sodium(1+) [cytoplasm]. inositol transport via sodium symport, encoded by HGNC:23091.
- H+ [extracellular space] + myo-inositol [extracellular space] ⇌ H+ [cytoplasm] + myo-inositol [cytoplasm]. inositol transport in via proton symport, encoded by HGNC:15956.
- 1.5 sodium(1+) [extracellular space] + phosphate [extracellular space] ⇌ 1.5 sodium(1+) [cytoplasm] + phosphate [cytoplasm]. phosphate transport in/out via Na+ symporter, encoded by HGNC:10946 or HGNC:10947.
- glycine [extracellular space] + H+ [cytoplasm] + sodium(1+) [extracellular space] ⇌ glycine [cytoplasm] + H+ [extracellular space] + sodium(1+) [cytoplasm]. transport of Glycine into the cell coupled with co-transport with Sodium and counter transport with proton by SNAT5 transporter., encoded by HGNC:18070.
- Gly-Pro + H2O ⇌ glycine + L-proline in the cytoplasm. hydrolysis of Prolylglycine in the small intestine for cellular uptake (EC 3.4.13.18), encoded by HGNC:8840.
- glycine [extracellular space] + H+ [extracellular space] ⇌ glycine [cytoplasm] + H+ [cytoplasm]. glycine reversible transport via proton symport, encoded by HGNC:18761 or HGNC:18762.
- L-proline [extracellular space] ⇌ L-proline [cytoplasm]. transport of proline via PAT4, encoded by HGNC:19660.
- 3 hydrogencarbonate [extracellular space] + sodium(1+) [extracellular space] ⇌ 3 hydrogencarbonate [cytoplasm] + sodium(1+) [cytoplasm]. Bicarbonate transport (Na/HCO3 1:3 cotransport), encoded by HGNC:11030.
- lithocholate [extracellular space] + glutathionate(1-) [cytoplasm] + hydrogencarbonate [cytoplasm] ⇌ lithocholate [cytoplasm] + glutathionate(1-) [extracellular space] + hydrogencarbonate [extracellular space]. Resistance-Nodulation-Cell Division (RND) TCDB:2.A.60.1.14, encoded by HGNC:10956.
- lithocholate [extracellular space] + glutathionyl-leuc4 [cytoplasm] + hydrogencarbonate [cytoplasm] ⇌ lithocholate [cytoplasm] + glutathionyl-leuc4 [extracellular space] + hydrogencarbonate [extracellular space]. Resistance-Nodulation-Cell Division (RND) TCDB:2.A.60.1.14, encoded by HGNC:10956.
- lithocholate [extracellular space] + S-(2,4-dinitrophenyl)glutathione [cytoplasm] + hydrogencarbonate [cytoplasm] ⇌ lithocholate [cytoplasm] + S-(2,4-dinitrophenyl)glutathione [extracellular space] + hydrogencarbonate [extracellular space]. Resistance-Nodulation-Cell Division (RND) TCDB:2.A.60.1.14, encoded by HGNC:10956.
- lithocholate [extracellular space] + S-glutathionyl-ethacrynic-acid [cytoplasm] + hydrogencarbonate [cytoplasm] ⇌ lithocholate [cytoplasm] + S-glutathionyl-ethacrynic-acid [extracellular space] + hydrogencarbonate [extracellular space]. Resistance-Nodulation-Cell Division (RND) TCDB:2.A.60.1.14, encoded by HGNC:10956.
- glycolithocholate [extracellular space] + S-glutathionyl-ethacrynic-acid [cytoplasm] + hydrogencarbonate [cytoplasm] ⇌ glycolithocholate [cytoplasm] + S-glutathionyl-ethacrynic-acid [extracellular space] + hydrogencarbonate [extracellular space]. Resistance-Nodulation-Cell Division (RND) TCDB:2.A.60.1.14, encoded by HGNC:10956.
- glycolithocholate [extracellular space] + glutathionate(1-) [cytoplasm] + hydrogencarbonate [cytoplasm] ⇌ glycolithocholate [cytoplasm] + glutathionate(1-) [extracellular space] + hydrogencarbonate [extracellular space]. Resistance-Nodulation-Cell Division (RND) TCDB:2.A.60.1.14, encoded by HGNC:10956.
- glycolithocholate [extracellular space] + glutathionyl-leuc4 [cytoplasm] + hydrogencarbonate [cytoplasm] ⇌ glycolithocholate [cytoplasm] + glutathionyl-leuc4 [extracellular space] + hydrogencarbonate [extracellular space]. Resistance-Nodulation-Cell Division (RND) TCDB:2.A.60.1.14, encoded by HGNC:10956.
- glycolithocholate [extracellular space] + S-(2,4-dinitrophenyl)glutathione [cytoplasm] + hydrogencarbonate [cytoplasm] ⇌ glycolithocholate [cytoplasm] + S-(2,4-dinitrophenyl)glutathione [extracellular space] + hydrogencarbonate [extracellular space]. Resistance-Nodulation-Cell Division (RND) TCDB:2.A.60.1.14, encoded by HGNC:10956.
- L-serine [extracellular space] ⇌ L-serine [cytoplasm]. Major Facilitator(MFS) TCDB:2.A.1.44.1, encoded by HGNC:9225.
- acetoacetate [cytoplasm] + formate [extracellular space] ⇌ acetoacetate [extracellular space] + formate [cytoplasm]. Major Facilitator(MFS) TCDB:2.A.1.13.1, encoded by HGNC:10922.
- acetoacetate [extracellular space] + H+ [extracellular space] ⇌ acetoacetate [cytoplasm] + H+ [cytoplasm]. acetoacetate transport via proton symport, encoded by HGNC:10922 or HGNC:10928.
- acetoacetate [cytoplasm] + pyruvate [extracellular space] ⇌ acetoacetate [extracellular space] + pyruvate [cytoplasm]. Major Facilitator(MFS) TCDB:2.A.1.13.1, encoded by HGNC:10922.
- acetate [extracellular space] + acetoacetate [cytoplasm] ⇌ acetate [cytoplasm] + acetoacetate [extracellular space]. Major Facilitator(MFS) TCDB:2.A.1.13.1, encoded by HGNC:10922.
- 2-hydroxybutyric acid [cytoplasm] + acetate [extracellular space] ⇌ 2-hydroxybutyric acid [extracellular space] + acetate [cytoplasm]. Major Facilitator(MFS) TCDB:2.A.1.13.1, encoded by HGNC:10922.
- 2-hydroxybutyric acid [extracellular space] + H+ [extracellular space] ⇌ 2-hydroxybutyric acid [cytoplasm] + H+ [cytoplasm]. 2-hydroxybutyrate cotransport with proton, encoded by HGNC:10922 or HGNC:10924 or HGNC:10928.
- 2-hydroxybutyric acid [extracellular space] + acetoacetate [cytoplasm] ⇌ 2-hydroxybutyric acid [cytoplasm] + acetoacetate [extracellular space]. Major Facilitator(MFS) TCDB:2.A.1.13.1, encoded by HGNC:10922.
- 2-hydroxybutyric acid [cytoplasm] + pyruvate [extracellular space] ⇌ 2-hydroxybutyric acid [extracellular space] + pyruvate [cytoplasm]. Major Facilitator(MFS) TCDB:2.A.1.13.1, encoded by HGNC:10922.
- 2-hydroxybutyric acid [cytoplasm] + formate [extracellular space] ⇌ 2-hydroxybutyric acid [extracellular space] + formate [cytoplasm]. Major Facilitator(MFS) TCDB:2.A.1.13.1, encoded by HGNC:10922.
- 2-hydroxybutyric acid [cytoplasm] + propionate [extracellular space] ⇌ 2-hydroxybutyric acid [extracellular space] + propionate [cytoplasm]. Major Facilitator(MFS) TCDB:2.A.1.13.1, encoded by HGNC:10922.
- 2-hydroxybutyric acid [cytoplasm] + (S)-lactate [extracellular space] ⇌ 2-hydroxybutyric acid [extracellular space] + (S)-lactate [cytoplasm]. Major Facilitator(MFS) TCDB:2.A.1.13.1, encoded by HGNC:10922.
- 2-hydroxybutyric acid [cytoplasm] + butyrate [extracellular space] ⇌ 2-hydroxybutyric acid [extracellular space] + butyrate [cytoplasm]. Major Facilitator(MFS) TCDB:2.A.1.13.1, encoded by HGNC:10922.
- 2-hydroxybutyric acid [cytoplasm] + (R)-3-hydroxybutyrate [extracellular space] ⇌ 2-hydroxybutyric acid [extracellular space] + (R)-3-hydroxybutyrate [cytoplasm]. Major Facilitator(MFS) TCDB:2.A.1.13.1, encoded by HGNC:10922.
- (R)-3-hydroxybutyrate [cytoplasm] + pyruvate [extracellular space] ⇌ (R)-3-hydroxybutyrate [extracellular space] + pyruvate [cytoplasm]. Major Facilitator(MFS) TCDB:2.A.1.13.1, encoded by HGNC:10922.
- acetate [extracellular space] + (R)-3-hydroxybutyrate [cytoplasm] ⇌ acetate [cytoplasm] + (R)-3-hydroxybutyrate [extracellular space]. Major Facilitator(MFS) TCDB:2.A.1.13.1, encoded by HGNC:10922.
- acetate [cytoplasm] + pyruvate [extracellular space] ⇌ acetate [extracellular space] + pyruvate [cytoplasm]. Major Facilitator(MFS) TCDB:2.A.1.13.1, encoded by HGNC:10922.
- acetate [extracellular space] + formate [cytoplasm] ⇌ acetate [cytoplasm] + formate [extracellular space]. Major Facilitator(MFS) TCDB:2.A.1.13.1, encoded by HGNC:10922.
- acetate [extracellular space] + propionate [cytoplasm] ⇌ acetate [cytoplasm] + propionate [extracellular space]. Major Facilitator(MFS) TCDB:2.A.1.13.1, encoded by HGNC:10922.
- acetate [extracellular space] + (S)-lactate [cytoplasm] ⇌ acetate [cytoplasm] + (S)-lactate [extracellular space]. Major Facilitator(MFS) TCDB:2.A.1.13.1, encoded by HGNC:10922.
- acetate [extracellular space] + butyrate [cytoplasm] ⇌ acetate [cytoplasm] + butyrate [extracellular space]. Major Facilitator(MFS) TCDB:2.A.1.13.1, encoded by HGNC:10922.
- butyrate [extracellular space] + H+ [extracellular space] ⇌ butyrate [cytoplasm] + H+ [cytoplasm]. Butyrate transport via proton symport, reversible, encoded by HGNC:10922.
- butyrate [cytoplasm] + pyruvate [extracellular space] ⇌ butyrate [extracellular space] + pyruvate [cytoplasm]. Major Facilitator(MFS) TCDB:2.A.1.13.1, encoded by HGNC:10922.
- butyrate [cytoplasm] + formate [extracellular space] ⇌ butyrate [extracellular space] + formate [cytoplasm]. Major Facilitator(MFS) TCDB:2.A.1.13.1, encoded by HGNC:10922.
- butyrate [cytoplasm] + propionate [extracellular space] ⇌ butyrate [extracellular space] + propionate [cytoplasm]. Major Facilitator(MFS) TCDB:2.A.1.13.1, encoded by HGNC:10922.
- acetoacetate [extracellular space] + butyrate [cytoplasm] ⇌ acetoacetate [cytoplasm] + butyrate [extracellular space]. Major Facilitator(MFS) TCDB:2.A.1.13.1, encoded by HGNC:10922.
- acetoacetate [cytoplasm] + propionate [extracellular space] ⇌ acetoacetate [extracellular space] + propionate [cytoplasm]. Major Facilitator(MFS) TCDB:2.A.1.13.1, encoded by HGNC:10922.
- acetoacetate [cytoplasm] + (S)-lactate [extracellular space] ⇌ acetoacetate [extracellular space] + (S)-lactate [cytoplasm]. Major Facilitator(MFS) TCDB:2.A.1.13.1, encoded by HGNC:10922.
- acetoacetate [extracellular space] + (R)-3-hydroxybutyrate [cytoplasm] ⇌ acetoacetate [cytoplasm] + (R)-3-hydroxybutyrate [extracellular space]. Major Facilitator(MFS) TCDB:2.A.1.13.1, encoded by HGNC:10922.
- (R)-3-hydroxybutyrate [cytoplasm] + formate [extracellular space] ⇌ (R)-3-hydroxybutyrate [extracellular space] + formate [cytoplasm]. Major Facilitator(MFS) TCDB:2.A.1.13.1, encoded by HGNC:10922.
- (R)-3-hydroxybutyrate [cytoplasm] + propionate [extracellular space] ⇌ (R)-3-hydroxybutyrate [extracellular space] + propionate [cytoplasm]. Major Facilitator(MFS) TCDB:2.A.1.13.1, encoded by HGNC:10922.
- (R)-3-hydroxybutyrate [cytoplasm] + (S)-lactate [extracellular space] ⇌ (R)-3-hydroxybutyrate [extracellular space] + (S)-lactate [cytoplasm]. Major Facilitator(MFS) TCDB:2.A.1.13.1, encoded by HGNC:10922.
- (R)-3-hydroxybutyrate [cytoplasm] + butyrate [extracellular space] ⇌ (R)-3-hydroxybutyrate [extracellular space] + butyrate [cytoplasm]. Major Facilitator(MFS) TCDB:2.A.1.13.1, encoded by HGNC:10922.
- butyrate [cytoplasm] + (S)-lactate [extracellular space] ⇌ butyrate [extracellular space] + (S)-lactate [cytoplasm]. Major Facilitator(MFS) TCDB:2.A.1.13.1, encoded by HGNC:10922.
- H+ [extracellular space] + (S)-lactate [extracellular space] ⇌ H+ [cytoplasm] + (S)-lactate [cytoplasm]. L-lactate reversible transport via proton symport, encoded by HGNC:10922 or HGNC:10924 or HGNC:10928 or HGNC:16270.
- (S)-lactate [cytoplasm] + pyruvate [extracellular space] ⇌ (S)-lactate [extracellular space] + pyruvate [cytoplasm]. Major Facilitator(MFS) TCDB:2.A.1.13.1, encoded by HGNC:10922.
- formate [extracellular space] + (S)-lactate [cytoplasm] ⇌ formate [cytoplasm] + (S)-lactate [extracellular space]. Major Facilitator(MFS) TCDB:2.A.1.13.1, encoded by HGNC:10922.
- formate [cytoplasm] + pyruvate [extracellular space] ⇌ formate [extracellular space] + pyruvate [cytoplasm]. Major Facilitator(MFS) TCDB:2.A.1.13.1, encoded by HGNC:10922.
- formate [extracellular space] + propionate [cytoplasm] ⇌ formate [cytoplasm] + propionate [extracellular space]. Major Facilitator(MFS) TCDB:2.A.1.13.1, encoded by HGNC:10922.
- propionate [cytoplasm] + pyruvate [extracellular space] ⇌ propionate [extracellular space] + pyruvate [cytoplasm]. Major Facilitator(MFS) TCDB:2.A.1.13.1, encoded by HGNC:10922.
- (S)-lactate [cytoplasm] + propionate [extracellular space] ⇌ (S)-lactate [extracellular space] + propionate [cytoplasm]. Major Facilitator(MFS) TCDB:2.A.1.13.1, encoded by HGNC:10922.
- H+ [extracellular space] + pyruvate [extracellular space] ⇌ H+ [cytoplasm] + pyruvate [cytoplasm]. pyruvate reversible transport via proton symport, encoded by HGNC:10922 or HGNC:10924 or HGNC:10928.
- L-glutamate(1-) [extracellular space] + sodium(1+) [extracellular space] → L-glutamate(1-) [cytoplasm] + sodium(1+) [cytoplasm]. Major Facilitator(MFS) TCDB:2.A.18.6.3, no gene assigned.
- folic acid [extracellular space] + H2O [cytoplasm] ⇌ folic acid [cytoplasm] + H2O [extracellular space]. folate transport via anion exchange, encoded by HGNC:10937.
- CO2 [extracellular space] ⇌ CO2 [cytoplasm]. CO2 transporter via diffusion, no gene assigned.
- diglyceride [extracellular space] ⇌ diglyceride [cytoplasm]. diacylglycerol transport, no gene assigned.
- H+ [extracellular space] + (R)-lactate [extracellular space] ⇌ H+ [cytoplasm] + (R)-lactate [cytoplasm]. D-lactate transport via proton symport, encoded by HGNC:10922 or HGNC:10924 or HGNC:10928 or HGNC:16270.
- ethanol [extracellular space] ⇌ ethanol [cytoplasm]. ethanol reversible transport, no gene assigned.
- D-fructose [extracellular space] ⇌ D-fructose [cytoplasm]. D-fructose transport in via uniport, encoded by HGNC:11006 or HGNC:11010 or HGNC:13445 or HGNC:13812 or HGNC:14239.
- alpha-Neu5Ac-(2->8)-alpha-Neu5Ac-(2->3)-beta-Gal-(1->3)-beta-GalNAc-(1->4)-[alpha-Neu5Ac-(2->3)]-beta-Gal-(1->4)-beta-Glc-(1<->1')-Cer [cytoplasm] ⇌ alpha-Neu5Ac-(2->8)-alpha-Neu5Ac-(2->3)-beta-Gal-(1->3)-beta-GalNAc-(1->4)-[alpha-Neu5Ac-(2->3)]-beta-Gal-(1->4)-beta-Glc-(1<->1')-Cer [extracellular space]. gt1a hs transport, no gene assigned.
- hydrogen peroxide [extracellular space] ⇌ hydrogen peroxide [cytoplasm]. hydrogen peroxide transport via diffusion, no gene assigned.
- H2O [extracellular space] ⇌ H2O [cytoplasm]. H2O transport via diffusion, encoded by HGNC:633 or HGNC:634 or HGNC:637 or HGNC:638 or HGNC:642 or HGNC:7103.
- gamma-linolenate [extracellular space] ⇌ gamma-linolenate [cytoplasm]. fatty acid transport via diffusion, encoded by HGNC:10999.
- monoglyceride [extracellular space] ⇌ monoglyceride [cytoplasm]. monoacylglycerol 2 transport, no gene assigned.
- maltose [extracellular space] ⇌ maltose [cytoplasm]. maltose transport (uniport), encoded by HGNC:11007.
- H+ [extracellular space] + ammonium [cytoplasm] ⇌ H+ [cytoplasm] + ammonium [extracellular space]. ammonia transport via proton antiport, encoded by HGNC:10006 or HGNC:14572.
- superoxide [cytoplasm] ⇌ superoxide [extracellular space]. superoxide anion transport via diffusion (extracellular), no gene assigned.
- dioxygen [extracellular space] ⇌ dioxygen [cytoplasm]. o2 transport (diffusion), no gene assigned.
- phosphatidylethanolamine [extracellular space] ⇌ phosphatidylethanolamine [cytoplasm]. phosphatidylethanolamine transport, no gene assigned.
- phosphatidyl-L-serine(1-) [extracellular space] ⇌ phosphatidyl-L-serine(1-) [cytoplasm]. phosphatidylserine transport, no gene assigned.
- D-ribose [extracellular space] ⇌ D-ribose [cytoplasm]. ribose transport via diffusion, no gene assigned.
- sphinganine 1-phosphate(1-) [cytoplasm] ⇌ sphinganine 1-phosphate(1-) [extracellular space]. sph1p transport, no gene assigned.
- sphingosine 1-phosphate(1-) [cytoplasm] ⇌ sphingosine 1-phosphate(1-) [extracellular space]. sphingosine-1-phosphate transport, no gene assigned.
- D-tagatose [extracellular space] → D-tagatose [cytoplasm]. D-tagatose uptake via diffusion, no gene assigned.
- uridine [extracellular space] ⇌ uridine [cytoplasm]. uridine facilated transport in cytosol, encoded by HGNC:11003 or HGNC:11004.
- H+ [extracellular space] + uridine [extracellular space] ⇌ H+ [cytoplasm] + uridine [cytoplasm]. uridine transport in via proton symport reversible, encoded by HGNC:16484.
- calciol [cytoplasm] → calciol [extracellular space]. Vitamin D3 release, no gene assigned.
- 16-hydroxypalmitate [extracellular space] ⇌ 16-hydroxypalmitate [cytoplasm]. xenobiotic transport, no gene assigned.
- UTP(4-) [cytoplasm] ⇌ UTP(4-) [extracellular space]. Facilitated diffusion, no gene assigned.
- hydrosulfide [cytoplasm] ⇌ hydrosulfide [extracellular space]. Free diffusion, no gene assigned.
- dodecanoate [extracellular space] → dodecanoate [cytoplasm]. Proposed Fatty Acid Transporter (FAT) TCDB:4.C.1.1.5, no gene assigned.
- Gly-Pro [extracellular space] + H+ [extracellular space] → Gly-Pro [cytoplasm] + H+ [cytoplasm]. transport of Glycylproline by the apical PEPT1 amino acid transporters across the brush border cells of the enterocytes of the intestine and renal cells, encoded by HGNC:10920.
- H+ [extracellular space] + Leucylleucine [extracellular space] → H+ [cytoplasm] + Leucylleucine [cytoplasm]. transport of Leucylleucine by the apical PEPT1 amino acid transporters across the brush border cells of the enterocytes of the intestine and renal cells, encoded by HGNC:10920.
- fatty acid anion [extracellular space] + ATP(4-) [cytoplasm] + coenzyme A(4-) [cytoplasm] + 4 H+ [cytoplasm] → fatty acyl-CoA [cytoplasm] + AMP(2-) [cytoplasm] + diphosphate(3-) [cytoplasm]. uptake of Rtotal by enterocytes, no gene assigned.
- S-sulfo-L-cysteine [cytoplasm] ⇌ S-sulfo-L-cysteine [extracellular space]. Exit of sulfocysteine into extra-cellular space, no gene assigned.
- 4-methyl-2-oxopentanoate [extracellular space] ⇌ 4-methyl-2-oxopentanoate [cytoplasm]. Transport of 4-methyl-2-oxopentanoate, no gene assigned.
- 5'-S-methyl-5'-thioadenosine [extracellular space] ⇌ 5'-S-methyl-5'-thioadenosine [cytoplasm]. Transport of 5-S-methyl-5-thioadenosine, no gene assigned.
- S-adenosyl-L-homocysteine [extracellular space] ⇌ S-adenosyl-L-homocysteine [cytoplasm]. Transport of S-adenosyl-L-homocysteine, no gene assigned.
- L-alanine [extracellular space] ⇌ L-alanine [cytoplasm]. transport of alanine  via PAT4, encoded by HGNC:19660.